# Metabolic pathways - Varroa destructor (honeybee mite) (part 4 of 9)
KEGG pathway vde01100
Organism: Varroa destructor (honeybee mite) (Eukaryotes > Animals > other Arthropods > Chelicerates)
Genes are placed on KEGG's reference pathway by orthology. The organism may not use every step.

[Tetrahydrofolate biosynthesis, GTP => THF (module M00126, partly present)]
2. Formamidopyrimidine nucleoside triphosphate <=> 2,5-Diaminopyrimidine nucleoside triphosphate. Formamidopyrimidine nucleoside triphosphate + H2O <=> 2,5-Diaminopyrimidine nucleoside triphosphate + Formate (R05046, EC 3.5.4.16). Catalysed by GTP cyclohydrolase IA: Pu.
3. 2,5-Diaminopyrimidine nucleoside triphosphate <=> 2,5-Diamino-6-(5'-triphosphoryl-3',4'-trihydroxy-2'-oxopentyl)-amino-4-oxopyrimidine (R05048, EC 3.5.4.16). Catalysed by GTP cyclohydrolase IA: Pu.
4. 2,5-Diamino-6-(5'-triphosphoryl-3',4'-trihydroxy-2'-oxopentyl)-amino-4-oxopyrimidine <=> 7,8-Dihydroneopterin 3'-triphosphate. 7,8-Dihydroneopterin 3'-triphosphate + H2O <=> 2,5-Diamino-6-(5'-triphosphoryl-3',4'-trihydroxy-2'-oxopentyl)-amino-4-oxopyrimidine (R04639, EC 3.5.4.16). Catalysed by GTP cyclohydrolase IA: Pu.
5. 7,8-Dihydroneopterin 3'-triphosphate <=> Dihydroneopterin phosphate. Reaction R04638. No gene is listed for this step.
6. Dihydroneopterin phosphate <=> 7,8-Dihydroneopterin. Reaction R04621. No gene is listed for this step.
  Alternative to steps 5-6: 7,8-Dihydroneopterin 3'-triphosphate <=> 7,8-Dihydroneopterin. 7,8-Dihydroneopterin 3'-triphosphate + 3 H2O <=> 7,8-Dihydroneopterin + 3 Orthophosphate (R04620, EC 3.1.3.1). Catalysed by alkaline phosphatase: 111251435, 111253904.
7. 7,8-Dihydroneopterin <=> 6-(Hydroxymethyl)-7,8-dihydropterin. Reaction R03504. No gene is listed for this step.
8. 6-(Hydroxymethyl)-7,8-dihydropterin <=> 6-Hydroxymethyl-7,8-dihydropterin diphosphate. Reaction R03503. No gene is listed for this step.
9. From the product of step 7: 6-(Hydroxymethyl)-7,8-dihydropterin <=> Dihydropteroate. Reaction R03066. No gene is listed for this step.
10. From the product of step 8: 6-Hydroxymethyl-7,8-dihydropterin diphosphate <=> Dihydropteroate. Reaction R03067. No gene is listed for this step.
11. Dihydropteroate <=> Dihydrofolate. ATP + Dihydropteroate + L-Glutamate <=> ADP + Orthophosphate + Dihydrofolate (R02237, EC 6.3.2.17). Catalysed by folylpolyglutamate synthase: 111252747.
12. Dihydrofolate <=> Tetrahydrofolate. Tetrahydrofolate + NAD+ <=> Dihydrofolate + NADH + H+ (R00936, EC 1.5.1.3). Catalysed by dihydrofolate reductase: Dhfr (111248814). Alternatively: Tetrahydrofolate + NADP+ <=> Dihydrofolate + NADPH + H+ (R00939, EC 1.5.1.3). Catalysed by dihydrofolate reductase: Dhfr.

[Photorespiration (module M00532, partly present)]
1. D-Ribulose 1,5-bisphosphate <=> 2-Phosphoglycolate + 3-Phospho-D-glycerate. Reaction R03140. No gene is listed for this step.
2. 2-Phosphoglycolate <=> Glycolate. 2-Phosphoglycolate + H2O <=> Glycolate + Orthophosphate (R01334, EC 3.1.3.18). Catalysed by phosphoglycolate phosphatase: 111246989, 111247017.
3. Glycolate + Oxygen <=> Glyoxylate + Hydrogen peroxide (R00475, EC 1.1.3.15). Catalysed by (S)-2-hydroxy-acid oxidase: Hao (111252085).
4. Hydrogen peroxide => Oxygen. 2 Hydrogen peroxide <=> Oxygen + 2 H2O (R00009, EC 1.11.1.6). Catalysed by catalase: 111250508.
5. From the product of step 3: Glyoxylate + L-Glutamate <=> 2-Oxoglutarate + Glycine. Glycine + 2-Oxoglutarate <=> Glyoxylate + L-Glutamate (R00372, EC 2.6.1.44). Catalysed by alanine-glyoxylate transaminase / (R)-3-amino-2-methylpropionate-pyruvate transaminase: 111249169.
  Alternative to step 5: Glyoxylate <=> Glycine. L-Alanine + Glyoxylate <=> Pyruvate + Glycine (R00369, EC 2.6.1.44). Catalysed by alanine-glyoxylate transaminase / (R)-3-amino-2-methylpropionate-pyruvate transaminase: 111249169.
6. Glycine <=> L-Serine. Reaction R00945 (Shmt), as in step 1 of module M00141.
7. L-Serine + Glyoxylate <=> Hydroxypyruvate + Glycine. Reaction R00588. No gene is listed for this step.
8. Hydroxypyruvate <=> D-Glycerate. D-Glycerate + NAD+ <=> Hydroxypyruvate + NADH + H+ (R01388, EC 1.1.1.81). Catalysed by glyoxylate/hydroxypyruvate reductase: 111253783. Alternatively: D-Glycerate + NADP+ <=> Hydroxypyruvate + NADPH + H+ (R01392, EC 1.1.1.79, 1.1.1.81). Catalysed by glyoxylate/hydroxypyruvate reductase: 111253783.
9. D-Glycerate <=> 3-Phospho-D-glycerate. Reaction R01514. No gene is listed for this step.
10. From the product of step 7: Glycine <=> Ammonia. Reaction R01221 (111254530, 111248159, 111246928, ppl), as in step 4 of module M00621.

[Heme biosynthesis, plants and bacteria, glutamate => heme (module M00121, partly present)]
1. L-Glutamate <=> L-Glutamyl-tRNA(Glu). tRNA(Glu) + L-Glutamate + ATP <=> L-Glutamyl-tRNA(Glu) + Diphosphate + AMP (R05578, EC 6.1.1.17). Catalysed by glutamyl-tRNA synthetase: GluRS-m (111249261); bifunctional glutamyl/prolyl-tRNA synthetase: GluProRS (111243551).
2. L-Glutamyl-tRNA(Glu) <=> (S)-4-Amino-5-oxopentanoate. Reaction R04109. No gene is listed for this step.
3. (S)-4-Amino-5-oxopentanoate <=> 5-Aminolevulinate. Reaction R02272. No gene is listed for this step.
4. 5-Aminolevulinate <=> Porphobilinogen. 2 5-Aminolevulinate <=> Porphobilinogen + 2 H2O (R00036, EC 4.2.1.24). Catalysed by porphobilinogen synthase: Pbgs (111251403).
5. Porphobilinogen <=> Hydroxymethylbilane. 4 Porphobilinogen + H2O <=> Hydroxymethylbilane + 4 Ammonia (R00084, EC 2.5.1.61). Catalysed by hydroxymethylbilane synthase: Hmbs (111243923).
6. Hydroxymethylbilane <=> Uroporphyrinogen III. Reaction R03165. No gene is listed for this step.
7. Uroporphyrinogen III <=> Coproporphyrinogen III. Uroporphyrinogen III <=> Coproporphyrinogen III + 4 CO2 (R03197, EC 4.1.1.37). Catalysed by uroporphyrinogen decarboxylase: Urod (111248325).
8. Coproporphyrinogen III <=> Protoporphyrinogen IX. Coproporphyrinogen III + Oxygen <=> Protoporphyrinogen IX + 2 CO2 + 2 H2O (R03220, EC 1.3.3.3). Catalysed by coproporphyrinogen III oxidase: Coprox (111252290).
9. Protoporphyrinogen IX <=> Protoporphyrin. Protoporphyrinogen IX + 3 Oxygen <=> Protoporphyrin + 3 Hydrogen peroxide (R03222, EC 1.3.3.4). Catalysed by protoporphyrinogen/coproporphyrinogen III oxidase: Ppox (111247726).
10. Protoporphyrin <=> Heme. Protoporphyrin + Fe2+ <=> Heme + 2 H+ (R00310, EC 4.98.1.1). Catalysed by protoporphyrin/coproporphyrin ferrochelatase: FeCH (111246620).

[De novo pyrimidine biosynthesis, glutamine (+ PRPP) => UMP (module M00051, partly present)]
1. L-Glutamine <=> Carbamoyl phosphate. 2 ATP + L-Glutamine + HCO3- + H2O <=> 2 ADP + Orthophosphate + L-Glutamate + Carbamoyl phosphate (R00575, EC 6.3.5.5). Catalysed by carbamoyl-phosphate synthase / aspartate carbamoyltransferase / dihydroorotase: r (111253013).
2. Carbamoyl phosphate <=> N-Carbamoyl-L-aspartate. Carbamoyl phosphate + L-Aspartate <=> Orthophosphate + N-Carbamoyl-L-aspartate (R01397, EC 2.1.3.2). Catalysed by carbamoyl-phosphate synthase / aspartate carbamoyltransferase / dihydroorotase: r.
3. N-Carbamoyl-L-aspartate <=> (S)-Dihydroorotate. (S)-Dihydroorotate + H2O <=> N-Carbamoyl-L-aspartate (R01993, EC 3.5.2.3). Catalysed by carbamoyl-phosphate synthase / aspartate carbamoyltransferase / dihydroorotase: r.
4. (S)-Dihydroorotate <=> Orotate. (S)-Dihydroorotate + Quinone <=> Orotate + Hydroquinone (R01868, EC 1.3.5.2). Catalysed by dihydroorotate dehydrogenase: Dhod (111245105).
5. Orotate + 5-Phospho-alpha-D-ribose 1-diphosphate <=> Orotidine 5'-phosphate. Orotidine 5'-phosphate + Diphosphate <=> Orotate + 5-Phospho-alpha-D-ribose 1-diphosphate (R01870, EC 2.4.2.10). Catalysed by uridine monophosphate synthetase: r-l (111243689).
6. Orotidine 5'-phosphate <=> UMP. Orotidine 5'-phosphate <=> UMP + CO2 (R00965, EC 4.1.1.23). Catalysed by uridine monophosphate synthetase: r-l.

[Malonate semialdehyde pathway, propanoyl-CoA => acetyl-CoA (module M00013, partly present)]
1. Propanoyl-CoA <=> Propenoyl-CoA. Electron-transferring flavoprotein + Propanoyl-CoA <=> Reduced electron-transferring flavoprotein + Propenoyl-CoA (R04432, EC 1.3.8.1). Catalysed by butyryl-CoA dehydrogenase: Arc42, 111253749. Alternatively: Propanoyl-CoA + Oxygen <=> Propenoyl-CoA + Hydrogen peroxide (R12356, EC 1.3.3.6). Catalysed by acyl-CoA oxidase: ACOX1, 111249275.
2. Propenoyl-CoA <=> 3-Hydroxypropionyl-CoA. 3-Hydroxypropionyl-CoA <=> Propenoyl-CoA + H2O (R03045, EC 4.2.1.17). Catalysed by enoyl-CoA hydratase: 111249957, 111250036; enoyl-CoA hydratase / long-chain 3-hydroxyacyl-CoA dehydrogenase: Mtpalpha.
3. 3-Hydroxypropionyl-CoA <=> 3-Hydroxypropanoate. 3-Hydroxypropanoate + CoA <=> 3-Hydroxypropionyl-CoA + H2O (R03158, EC 3.1.2.4). Catalysed by 3-hydroxyisobutyryl-CoA hydrolase: Hibch (111245485).
4. 3-Hydroxypropanoate <=> 3-Oxopropanoate. Reaction R01608. No gene is listed for this step.
5. 3-Oxopropanoate <=> Acetyl-CoA. 3-Oxopropanoate + CoA + NAD+ <=> Acetyl-CoA + CO2 + NADH + H+ (R00705, EC 1.2.1.18, 1.2.1.27). Catalysed by malonate-semialdehyde dehydrogenase (acetylating) / methylmalonate-semialdehyde dehydrogenase: 111245847. Alternatively: 3-Oxopropanoate + CoA + NADP+ <=> Acetyl-CoA + CO2 + NADPH + H+ (R00706, EC 1.2.1.18). Catalysed by malonate-semialdehyde dehydrogenase (acetylating) / methylmalonate-semialdehyde dehydrogenase: 111245847.

[Glucuronate pathway (uronate pathway) (module M00014, partly present)]
1. UDP-glucose <=> UDP-glucuronate. UDP-glucose + H2O + 2 NAD+ <=> UDP-glucuronate + 2 NADH + 2 H+ (R00286, EC 1.1.1.22). Catalysed by UDPglucose 6-dehydrogenase: sgl (111249644).
2. UDP-glucuronate <=> beta-D-Glucuronoside. Reaction R01383. No gene is listed for this step.
3. beta-D-Glucuronoside <=> D-Glucuronate. H2O + beta-D-Glucuronoside <=> D-Glucuronate + Alcohol (R01478, EC 3.2.1.31). Catalysed by beta-glucuronidase: 111244572.
4. D-Glucuronate <=> L-Gulonate. Reaction R01481. No gene is listed for this step.
5. L-Gulonate <=> 3-Dehydro-L-gulonate. L-Gulonate + NAD+ <=> 3-Dehydro-L-gulonate + NADH + H+ (R02640, EC 1.1.1.45). Catalysed by L-gulonate 3-dehydrogenase: Had1 (111248233).
6. 3-Dehydro-L-gulonate <=> L-Xylulose. Reaction R01905. No gene is listed for this step.
7. L-Xylulose <=> Xylitol. Xylitol + NADP+ <=> L-Xylulose + NADPH + H+ (R01904, EC 1.1.1.10). Catalysed by L-xylulose reductase: 111249813.
8. Xylitol <=> D-Xylulose. Xylitol + NAD+ <=> D-Xylulose + NADH + H+ (R01896, EC 1.1.1.14). Catalysed by L-iditol 2-dehydrogenase: 111244465, 111250743.
9. D-Xylulose <=> D-Xylulose 5-phosphate. ATP + D-Xylulose <=> ADP + D-Xylulose 5-phosphate (R01639, EC 2.7.1.17). Catalysed by xylulokinase: 111246504.

[NAD biosynthesis, aspartate => quinolinate => NAD (module M00115, partly present)]
1. L-Aspartate <=> Iminoaspartate. L-Aspartate + NAD+ <=> Iminoaspartate + NADH + H+ (R07410, EC 1.4.1.21). Catalysed by aspartate dehydrogenase: 111246737. Alternatively: L-Aspartate + NADP+ <=> Iminoaspartate + NADPH + H+ (R07407, EC 1.4.1.21). Catalysed by aspartate dehydrogenase: 111246737.
2. Iminoaspartate <=> Quinolinate. Reaction R04292. No gene is listed for this step.
3. Quinolinate <=> Nicotinate D-ribonucleotide. Reaction R03348 (111254612), as in step 7 of module M00912.
4. Nicotinate D-ribonucleotide <=> Deamino-NAD+. Reaction R03005 (Nmnat), as in step 8 of module M00912.
5. Deamino-NAD+ <=> NAD+. Reaction R00257 (Nadsyn), as in step 9 of module M00912.

[N-glycan biosynthesis, complex type (module M00075, partly present)]
1. (GlcNAc)3 (Man)5 (Asn)1 <=> (GlcNAc)3 (Man)3 (Asn)1. G00013 + 2 H2O <=> G00014 + 2 alpha-D-Mannose (R05984, EC 3.2.1.114). Catalysed by alpha-mannosidase II: alpha-Man-IIa (111246456).
2. (GlcNAc)3 (Man)3 (Asn)1 <=> (GlcNAc)4 (Man)3 (Asn)1. UDP-N-acetyl-D-glucosamine + G00014 <=> UDP + G00015 (R05985, EC 2.4.1.143). Catalysed by alpha-1,6-mannosyl-glycoprotein beta-1,2-N-acetylglucosaminyltransferase: 111253680.
3. (GlcNAc)4 (Man)3 (Asn)1 <=> (GlcNAc)5 (Man)3 (Asn)1. Reaction R05986. No gene is listed for this step.
4. From the product of step 2: (GlcNAc)4 (Man)3 (Asn)1 <=> (GlcNAc)5 (Man)3 (Asn)1. UDP-N-acetyl-D-glucosamine + G00015 <=> UDP + G00020 (R05987, EC 2.4.1.145). Catalysed by alpha-1,3-mannosylglycoprotein beta-1,4-N-acetylglucosaminyltransferase A/B: 111252667.
5. (GlcNAc)5 (Man)3 (Asn)1 <=> (GlcNAc)6 (Man)3 (Asn)1. Reaction R05991. No gene is listed for this step.
6. (GlcNAc)6 (Man)3 (Asn)1 <=> (GlcNAc)7 (Man)3 (Asn)1. Reaction R05992. No gene is listed for this step.
7. From the product of step 2: (GlcNAc)4 (Man)3 (Asn)1 <=> Core fucose. GDP-L-fucose + G00015 <=> GDP + Core fucose (R05988, EC 2.4.1.68). Catalysed by glycoprotein 6-alpha-L-fucosyltransferase: 111243160, 111251962.
8. Core fucose <=> (Gal)2 (GlcNAc)4 (LFuc)1 (Man)3 (Asn)1. 2 UDP-D-galactose + Core fucose <=> 2 UDP + G00017 (R05989, EC 2.4.1.38). Catalysed by beta-1,4-galactosyltransferase 2: 111243827; beta-1,4-galactosyltransferase 3: 111250284.
9. (Gal)2 (GlcNAc)4 (LFuc)1 (Man)3 (Asn)1 <=> DS 3. Reaction R05990. No gene is listed for this step.

[Heme biosynthesis, bacteria, glutamyl-tRNA => coproporphyrin III => heme (module M00926, partly present)]
1. L-Glutamyl-tRNA(Glu) <=> (S)-4-Amino-5-oxopentanoate. Reaction R04109. No gene is listed for this step.
2. (S)-4-Amino-5-oxopentanoate <=> 5-Aminolevulinate. Reaction R02272. No gene is listed for this step.
3. 5-Aminolevulinate <=> Porphobilinogen. Reaction R00036 (Pbgs), as in step 4 of module M00121.
4. Porphobilinogen <=> Hydroxymethylbilane. Reaction R00084 (Hmbs), as in step 5 of module M00121.
5. Hydroxymethylbilane <=> Uroporphyrinogen III. Reaction R03165. No gene is listed for this step.
6. Uroporphyrinogen III <=> Coproporphyrinogen III. Reaction R03197 (Urod), as in step 7 of module M00121.
7. Coproporphyrinogen III <=> Coproporphyrin III. Coproporphyrinogen III + 3 Oxygen <=> Coproporphyrin III + 3 Hydrogen peroxide (R04178, EC 1.3.3.15). Catalysed by protoporphyrinogen/coproporphyrinogen III oxidase: Ppox.
8. Coproporphyrin III <=> Fe-coproporphyrin III. Fe-coproporphyrin III + 2 H+ <=> Coproporphyrin III + Fe2+ (R11329, EC 4.99.1.9). Catalysed by protoporphyrin/coproporphyrin ferrochelatase: FeCH.
9. Fe-coproporphyrin III <=> Heme. Reaction R11522. No gene is listed for this step.

[beta-Oxidation, peroxisome, VLCFA (module M00861, partly present)]
1. (6Z,9Z,12Z,15Z,18Z,21Z)-Tetracosahexaenoyl-CoA => (2E,6Z,9Z,12Z,15Z,18Z,21Z)-Tetracosaheptaenoyl-CoA. (6Z,9Z,12Z,15Z,18Z,21Z)-Tetracosahexaenoyl-CoA + Oxygen <=> (2E,6Z,9Z,12Z,15Z,18Z,21Z)-Tetracosaheptaenoyl-CoA + Hydrogen peroxide (R07934, EC 1.3.3.6). Catalysed by acyl-CoA oxidase: ACOX1, 111249275.
2. (2E,6Z,9Z,12Z,15Z,18Z,21Z)-Tetracosaheptaenoyl-CoA => (3R,6Z,9Z,12Z,15Z,18Z,21Z)-3-Hydroxytetracosahexaenoyl-CoA. Reaction R07935. No gene is listed for this step.
3. (3R,6Z,9Z,12Z,15Z,18Z,21Z)-3-Hydroxytetracosahexaenoyl-CoA => (6Z,9Z,12Z,15Z,18Z,21Z)-3-Oxotetracosahexaenoyl-CoA. Reaction R07936. No gene is listed for this step.
4. (6Z,9Z,12Z,15Z,18Z,21Z)-3-Oxotetracosahexaenoyl-CoA => (4Z,7Z,10Z,13Z,16Z,19Z)-Docosahexaenoyl-CoA. (4Z,7Z,10Z,13Z,16Z,19Z)-Docosahexaenoyl-CoA + Acetyl-CoA <=> CoA + (6Z,9Z,12Z,15Z,18Z,21Z)-3-Oxotetracosahexaenoyl-CoA (R07937, EC 2.3.1.176). Catalysed by sterol carrier protein 2: 111242913, 111255316.
5. New starting compound: (6Z,9Z,12Z,15Z,18Z)-Tetracosapentaenoyl-CoA => (2E,6Z,9Z,12Z,15Z,18Z)-Tetracosahexaenoyl-CoA. (6Z,9Z,12Z,15Z,18Z)-Tetracosapentaenoyl-CoA + Oxygen <=> (2E,6Z,9Z,12Z,15Z,18Z)-Tetracosahexaenoyl-CoA + Hydrogen peroxide (R07950, EC 1.3.3.6). Catalysed by acyl-CoA oxidase: ACOX1, 111249275.
6. (2E,6Z,9Z,12Z,15Z,18Z)-Tetracosahexaenoyl-CoA => (3R,6Z,9Z,12Z,15Z,18Z)-3-Hydroxytetracosapentaenoyl-CoA. Reaction R07951. No gene is listed for this step.
7. (3R,6Z,9Z,12Z,15Z,18Z)-3-Hydroxytetracosapentaenoyl-CoA => (6Z,9Z,12Z,15Z,18Z)-3-Oxotetracosapentaenoyl-CoA. Reaction R07952. No gene is listed for this step.
8. (6Z,9Z,12Z,15Z,18Z)-3-Oxotetracosapentaenoyl-CoA => (4Z,7Z,10Z,13Z,16Z)-Docosapentaenoyl-CoA. (4Z,7Z,10Z,13Z,16Z)-Docosapentaenoyl-CoA + Acetyl-CoA <=> CoA + (6Z,9Z,12Z,15Z,18Z)-3-Oxotetracosapentaenoyl-CoA (R07953, EC 2.3.1.176). Catalysed by sterol carrier protein 2: 111242913, 111255316.

[Adenine ribonucleotide degradation, AMP => Urate (module M00958, partly present)]
1. AMP <=> IMP. AMP + H2O <=> IMP + Ammonia (R00181, EC 3.5.4.6). Catalysed by AMP deaminase: 111243908, 111244159.
2. IMP <=> Inosine. IMP + H2O <=> Inosine + Orthophosphate (R01126, EC 3.1.3.5). Catalysed by 5'-nucleotidase: 111244180, Nt5b (111250860); 5'-nucleotidase: 111244297.
3. From the substrate of step 1: AMP <=> Adenosine. AMP + H2O <=> Adenosine + Orthophosphate (R00183, EC 3.1.3.5). Catalysed by 5'-nucleotidase: 111244180, Nt5b; 5'-nucleotidase: 111244297.
4. Adenosine <=> Inosine. Reaction R01560. No gene is listed for this step.
5. Inosine <=> Hypoxanthine. Inosine + Orthophosphate <=> Hypoxanthine + alpha-D-Ribose 1-phosphate (R01863, EC 2.4.2.1). Catalysed by purine-nucleoside phosphorylase: 111244127, 111245282.
6. Hypoxanthine <=> Xanthine. Reaction R01768 or R01769. No gene is listed for this step.
7. Xanthine <=> Urate. Reaction R02103 or R02107. No gene is listed for this step.

[Inositol phosphate metabolism, PI=> PIP2 => Ins(1,4,5)P3 => Ins(1,3,4,5)P4 (module M00130, partly present)]
1. 1-Phosphatidyl-D-myo-inositol <=> 1-Phosphatidyl-1D-myo-inositol 4-phosphate. ATP + 1-Phosphatidyl-D-myo-inositol <=> ADP + 1-Phosphatidyl-1D-myo-inositol 4-phosphate (R03361, EC 2.7.1.67). Catalysed by phosphatidylinositol 4-kinase A: Pi4KIIIalpha (111249298); phosphatidylinositol 4-kinase type 2: Pi4KIIalpha (111252131); phosphatidylinositol 4-kinase B: fwd (111248295).
2. 1-Phosphatidyl-1D-myo-inositol 4-phosphate <=> 1-Phosphatidyl-D-myo-inositol 4,5-bisphosphate. ATP + 1-Phosphatidyl-1D-myo-inositol 4-phosphate <=> ADP + 1-Phosphatidyl-D-myo-inositol 4,5-bisphosphate (R03469, EC 2.7.1.68). Catalysed by 1-phosphatidylinositol-4-phosphate 5-kinase: PIP4K (111244010), 111250826.
3. 1-Phosphatidyl-D-myo-inositol 4,5-bisphosphate <=> D-myo-Inositol 1,4,5-trisphosphate. 1-Phosphatidyl-D-myo-inositol 4,5-bisphosphate + H2O <=> D-myo-Inositol 1,4,5-trisphosphate + 1,2-Diacyl-sn-glycerol (R03435, EC 3.1.4.11). Catalysed by phosphatidylinositol phospholipase C, gamma-1: sl (111246565); phosphatidylinositol phospholipase C, delta: 111243691, 111243692; phosphatidylinositol phospholipase C, beta: norpA (111244426), Plc21C (111253564).
4. D-myo-Inositol 1,4,5-trisphosphate <=> 1D-myo-Inositol 1,3,4,5-tetrakisphosphate. Reaction R03433. No gene is listed for this step.

[Inositol phosphate metabolism, Ins(1,3,4,5)P4 => Ins(1,3,4)P3 => myo-inositol (module M00131, partly present)]
1. 1D-myo-Inositol 1,3,4,5-tetrakisphosphate <=> 1D-myo-Inositol 1,3,4-trisphosphate. 1D-myo-Inositol 1,3,4,5-tetrakisphosphate + H2O <=> 1D-myo-Inositol 1,3,4-trisphosphate + Orthophosphate (R03430, EC 3.1.3.56). Catalysed by inositol polyphosphate 5-phosphatase INPP5A: 5PtaseI (111253970); inositol polyphosphate 5-phosphatase INPP5J/K: 111247264.
2. 1D-myo-Inositol 1,3,4-trisphosphate <=> D-myo-Inositol 3,4-bisphosphate. 1D-myo-Inositol 1,3,4-trisphosphate + H2O <=> D-myo-Inositol 3,4-bisphosphate + Orthophosphate (R03427, EC 3.1.3.57). Catalysed by inositol polyphosphate 1-phosphatase: Ipp (111245697).
3. D-myo-Inositol 3,4-bisphosphate <=> 1D-myo-Inositol 3-phosphate. Reaction R04372. No gene is listed for this step.
4. 1D-myo-Inositol 3-phosphate <=> myo-Inositol. 1D-myo-Inositol 3-phosphate + H2O <=> myo-Inositol + Orthophosphate (R01187, EC 3.1.3.25). Catalysed by myo-inositol-1(or 4)-monophosphatase: 111252105.

[Catecholamine biosynthesis, tyrosine => dopamine => noradrenaline => adrenaline (module M00042, partly present)]
1. L-Tyrosine <=> 3,4-Dihydroxy-L-phenylalanine. Tetrahydrobiopterin + L-Tyrosine + Oxygen <=> 3,4-Dihydroxy-L-phenylalanine + Dihydrobiopterin + H2O (R01815, EC 1.14.16.2). Catalysed by tyrosine 3-monooxygenase: 111252586.
2. 3,4-Dihydroxy-L-phenylalanine <=> Dopamine. 3,4-Dihydroxy-L-phenylalanine <=> Dopamine + CO2 (R02080, EC 4.1.1.28). Catalysed by aromatic-L-amino-acid/L-tryptophan decarboxylase: 111250482.
3. Dopamine <=> L-Noradrenaline. Dopamine + 2 Ascorbate + Oxygen <=> L-Noradrenaline + 2 Monodehydroascorbate + H2O (R02535, EC 1.14.17.1). Catalysed by dopamine beta-monooxygenase: 111253578.
4. L-Noradrenaline <=> L-Adrenaline. Reaction R02533. No gene is listed for this step.

[Keratan sulfate degradation (module M00079, partly present)]
1. Keratan sulfate <=> (Gal)2 (GlcNAc)2 (S)3. Reaction R07805. No gene is listed for this step.
2. (Gal)2 (GlcNAc)2 (S)3 <=> (Gal)2 (GlcNAc)2 (S)2. Reaction R07806. No gene is listed for this step.
3. (Gal)2 (GlcNAc)2 (S)2 <=> (Gal)1 (GlcNAc)2 (S)2. G01977 + H2O <=> G13073 + D-Galactose (R07807, EC 3.2.1.23). Catalysed by beta-galactosidase: Ect3 (111247295).
4. (Gal)1 (GlcNAc)2 (S)2 <=> (Gal)1 (GlcNAc)2 (S)1. Reaction R07808. No gene is listed for this step.
5. (Gal)1 (GlcNAc)2 (S)1 <=> (Gal)1 (GlcNAc)1 (S)1. G13074 + H2O <=> G01391 + N-Acetyl-D-glucosamine (R07809, EC 3.2.1.52). Catalysed by hexosaminidase: 111247822, 111251608.
  Alternative to steps 4-5: (Gal)1 (GlcNAc)2 (S)2 <=> (Gal)1 (GlcNAc)1 (S)1. G13073 + H2O <=> G01391 + N-Acetyl-D-glucosamine 6-sulfate (R07810, EC 3.2.1.52). Catalysed by hexosaminidase: 111247822, 111251608.

[Triacylglycerol biosynthesis (module M00089, partly present)]
1. sn-Glycerol 3-phosphate <=> 1-Acyl-sn-glycerol 3-phosphate. sn-Glycerol 3-phosphate + Acyl-CoA <=> 1-Acyl-sn-glycerol 3-phosphate + CoA (R00851, EC 2.3.1.15). Catalysed by glycerol-3-phosphate O-acyltransferase 1/2: 111247930; glycerol-3-phosphate O-acyltransferase 3/4: Gpat4 (111251800).
2. 1-Acyl-sn-glycerol 3-phosphate <=> Phosphatidate. Phosphatidate + CoA <=> 1-Acyl-sn-glycerol 3-phosphate + Acyl-CoA (R02241, EC 2.3.1.51). Catalysed by lysophospholipid acyltransferase 1/2: 111245718, 111247075, 111253811; lysophosphatidic acid acyltransferase / lysophosphatidylinositol acyltransferase: 111246202; lysophosphatidiate acyltransferase: 111249517, 111249599, 111249871.
3. Phosphatidate <=> 1,2-Diacyl-sn-glycerol. Phosphatidate + H2O <=> 1,2-Diacyl-sn-glycerol + Orthophosphate (R02239, EC 3.1.3.4). Catalysed by phospholipid phosphatase: 111245093, 111250473; phosphatidate phosphatase LPIN: Lpin (111248176).
4. 1,2-Diacyl-sn-glycerol <=> Triacylglycerol. Reaction R02251. No gene is listed for this step.

[Glycogen biosynthesis, glucose-1P => glycogen/starch (module M00854, partly present)]
1. D-Glucose 1-phosphate <=> UDP-glucose. Reaction R00289 (UGP, 111248803), as in step 3 of module M00549.
2. UDP-glucose <=> Amylose. UDP-glucose + Amylose <=> UDP + Amylose (R00292, EC 2.4.1.11). Catalysed by glycogen synthase: 111244536, GlyS (111250077).
3. From the substrate of step 1: D-Glucose 1-phosphate <=> ADP-glucose. Reaction R00948. No gene is listed for this step.
4. ADP-glucose <=> Amylose. Reaction R02421. No gene is listed for this step.
5. Amylose <=> Starch (R02110, EC 2.4.1.18). Catalysed by 1,4-alpha-glucan branching enzyme: AGBE (111244183).

[Glycosaminoglycan biosynthesis, chondroitin sulfate backbone (module M00058, partly present)]
1. (Gal)2 (GlcA)1 (Xyl)1 (Ser)1 <=> (Gal)2 (GalNAc)1 (GlcA)1 (Xyl)1 (Ser)1. Reaction R05929. No gene is listed for this step.
2. (Gal)2 (GalNAc)1 (GlcA)1 (Xyl)1 (Ser)1 <=> (Gal)2 (GalNAc)1 (GlcA)2 (Xyl)1 (Ser)1. UDP-D-glucuronate + G00158 <=> UDP + G00159 (R05931, EC 2.4.1.226). Catalysed by chondroitin polymerizing factor: Chpf (111249479); chondroitin sulfate synthase: 111243999.
3. (Gal)2 (GalNAc)1 (GlcA)2 (Xyl)1 (Ser)1 <=> (Gal)2 (GalNAc)2 (GlcA)2 (Xyl)1 (Ser)1. UDP-N-acetyl-D-galactosamine + G00159 <=> UDP + G00160 (R05932, EC 2.4.1.175). Catalysed by chondroitin polymerizing factor: Chpf; chondroitin sulfate synthase: 111243999.

[Melatonin biosynthesis, animals, tryptophan => serotonin => melatonin (module M00037, partly present)]
1. L-Tryptophan <=> 5-Hydroxy-L-tryptophan. Tetrahydrobiopterin + L-Tryptophan + Oxygen <=> 5-Hydroxy-L-tryptophan + Dihydrobiopterin + H2O (R01814, EC 1.14.16.4). Catalysed by tryptophan 5-monooxygenase: 111248677.
2. 5-Hydroxy-L-tryptophan <=> Serotonin. 5-Hydroxy-L-tryptophan <=> Serotonin + CO2 (R02701, EC 4.1.1.28). Catalysed by aromatic-L-amino-acid/L-tryptophan decarboxylase: 111250482.
3. Serotonin <=> N-Acetylserotonin. Reaction R02911. No gene is listed for this step.
4. N-Acetylserotonin <=> Melatonin. Reaction R03130. No gene is listed for this step.

[Galactose degradation, Leloir pathway, galactose => alpha-D-glucose-1P (module M00632, partly present)]
1. D-Galactose <=> alpha-D-Galactose. Reaction R10619. No gene is listed for this step.
2. alpha-D-Galactose <=> alpha-D-Galactose 1-phosphate. Reaction R01092. No gene is listed for this step.
3. alpha-D-Galactose 1-phosphate + UDP-glucose <=> UDP-alpha-D-galactose + D-Glucose 1-phosphate. UDP-glucose + alpha-D-Galactose 1-phosphate <=> D-Glucose 1-phosphate + UDP-alpha-D-galactose (R00955, EC 2.7.7.12). Catalysed by UDPglucose--hexose-1-phosphate uridylyltransferase: Galt (111245552).
4. UDP-alpha-D-galactose <=> UDP-glucose. UDP-glucose <=> UDP-alpha-D-galactose (R00291, EC 5.1.3.2). Catalysed by UDP-glucose 4-epimerase: 111246271, 111249829.

[Sulfoglycolipids biosynthesis, ceramide/1-alkyl-2-acylglycerol => sulfatide/seminolipid (module M00067, partly present)]
1. N-Acylsphingosine <=> Galactosylceramide. Reaction R01500. No gene is listed for this step.
2. Galactosylceramide <=> Sulfatide. 3'-Phosphoadenylyl sulfate + Galactosylceramide <=> Adenosine 3',5'-bisphosphate + Sulfatide (R04017, EC 2.8.2.11). Catalysed by galactosylceramide sulfotransferase: 111253847.
3. New starting compound: 1-Alkyl-2-acylglycerol <=> Galactosyl-1-alkyl-2-acylglycerol. Reaction R10804. No gene is listed for this step.
4. Galactosyl-1-alkyl-2-acylglycerol <=> Seminolipid. 3'-Phosphoadenylyl sulfate + Galactosyl-1-alkyl-2-acylglycerol <=> Adenosine 3',5'-bisphosphate + Seminolipid (R10805, EC 2.8.2.11). Catalysed by galactosylceramide sulfotransferase: 111253847.

[Phosphatidylethanolamine (PE) biosynthesis, PA => PS => PE (module M00093, partly present)]
1. Phosphatidate <=> CDP-diacylglycerol. CTP + Phosphatidate <=> Diphosphate + CDP-diacylglycerol (R01799, EC 2.7.7.41). Catalysed by phosphatidate cytidylyltransferase: Cds (111247659).
2. CDP-diacylglycerol <=> Phosphatidylserine. Reaction R01800. No gene is listed for this step.
3. Phosphatidylserine <=> Phosphatidylethanolamine. Phosphatidylserine <=> Phosphatidylethanolamine + CO2 (R02055, EC 4.1.1.65). Catalysed by phosphatidylserine decarboxylase: Pisd (111253439).

[Guanine ribonucleotide degradation, GMP => Urate (module M00959, partly present)]
1. GMP <=> Guanosine. GMP + H2O <=> Guanosine + Orthophosphate (R01227, EC 3.1.3.5). Catalysed by 5'-nucleotidase: 111244180, Nt5b; 5'-nucleotidase: 111244297.
2. Guanosine <=> Guanine. Guanosine + Orthophosphate <=> Guanine + alpha-D-Ribose 1-phosphate (R02147, EC 2.4.2.1). Catalysed by purine-nucleoside phosphorylase: 111244127, 111245282.
3. Guanine <=> Xanthine. Reaction R01676. No gene is listed for this step.
4. Xanthine <=> Urate. Reaction R02103 or R02107. No gene is listed for this step.

[Molting hormone biosynthesis, insects, 2,22,25-trideoxyecdysone => ecdysone => 20-hydroxyecdysone (module M01013, partly present)]
1. 2,22,25-Trideoxyecdysone <=> 2,22-Dideoxyecdysone. Reaction R08133. No gene is listed for this step.
2. 2,22-Dideoxyecdysone <=> 2-Deoxyecdysone. 2,22-Dideoxyecdysone + Oxygen + 2 Reduced adrenal ferredoxin + 2 H+ <=> 2-Deoxyecdysone + 2 Oxidized adrenal ferredoxin + H2O (R08134, EC 1.14.15.44). Catalysed by 3-dehydro-2,22-dideoxyecdysone 22-hydroxylase: 111252580, 111255216.
3. 2-Deoxyecdysone <=> Ecdysone (R08135, EC 1.14.-.-). Catalysed by ecdysteroid 2-hydroxylase: 111253188.
4. Ecdysone <=> 20-Hydroxyecdysone. Ecdysone + Reduced acceptor + Oxygen <=> 20-Hydroxyecdysone + Acceptor + H2O (R02374, EC 1.14.99.22). Catalysed by ecdysone 20-monooxygenase: 111245503.

[Further reactions]
  (25R)-3alpha,7alpha,12alpha-Trihydroxy-5beta-cholestan-26-oyl-CoA <=> (25S)-3alpha,7alpha,12alpha-Trihydroxy-5beta-cholestan-26-oyl-CoA (R08734, EC 5.1.99.4). Catalysed by alpha-methylacyl-CoA racemase: Amacr (111248451).
  3alpha,7alpha,12alpha-Trihydroxy-5beta-24-oxocholestanoyl-CoA <=> Choloyl-CoA. Propanoyl-CoA + Choloyl-CoA <=> CoA + 3alpha,7alpha,12alpha-Trihydroxy-5beta-24-oxocholestanoyl-CoA (R03719, EC 2.3.1.176). Catalysed by sterol carrier protein 2: 111242913, 111255316.
  (25R)-3alpha,7alpha-Dihydroxy-5beta-cholestanoyl-CoA <=> (25S)-3alpha,7alpha-Dihydroxy-5beta-cholestanoyl-CoA (R08739, EC 5.1.99.4). Catalysed by alpha-methylacyl-CoA racemase: Amacr.
  3alpha,7alpha-Dihydroxy-5beta-24-oxocholestanoyl-CoA <=> Chenodeoxycholoyl-CoA. Propanoyl-CoA + Chenodeoxycholoyl-CoA <=> CoA + 3alpha,7alpha-Dihydroxy-5beta-24-oxocholestanoyl-CoA (R04811, EC 2.3.1.176). Catalysed by sterol carrier protein 2: 111242913, 111255316.
  Propanoyl-CoA <=> (S)-Methylmalonyl-CoA. ATP + Propanoyl-CoA + HCO3- <=> ADP + Orthophosphate + (S)-Methylmalonyl-CoA (R01859, EC 6.4.1.3). Catalysed by propionyl-CoA carboxylase alpha subunit: 111254419; propionyl-CoA carboxylase beta subunit: 111247731.
  (3S)-Citramalyl-CoA <=> Acetyl-CoA + Pyruvate (R00237, EC 4.1.3.25). Catalysed by (S)-citramalyl-CoA lyase: 111246836.
  4,4-Dimethyl-5alpha-cholesta-8,14,24-trien-3beta-ol <=> 14-Demethyllanosterol. 14-Demethyllanosterol + NADP+ <=> 4,4-Dimethyl-5alpha-cholesta-8,14,24-trien-3beta-ol + NADPH + H+ (R05639, EC 1.3.1.70). Catalysed by Delta14-sterol reductase (lamin-B receptor): 111244448.
  OPC8-CoA <=> trans-2-Enoyl-OPC8-CoA. OPC8-CoA + FAD <=> trans-2-Enoyl-OPC8-CoA + FADH2 (R07888, EC 1.3.3.6). Catalysed by acyl-CoA oxidase: ACOX1, 111249275.
  OPC6-CoA <=> trans-2-Enoyl-OPC6-CoA. OPC6-CoA + FAD <=> trans-2-Enoyl-OPC6-CoA + FADH2 (R07892, EC 1.3.3.6). Catalysed by acyl-CoA oxidase: ACOX1, 111249275.
  OPC4-CoA <=> trans-2-Enoyl-OPC4-CoA. OPC4-CoA + FAD <=> trans-2-Enoyl-OPC4-CoA + FADH2 (R07896, EC 1.3.3.6). Catalysed by acyl-CoA oxidase: ACOX1, 111249275.
  4-Coumarate <=> p-Coumaroyl-CoA. ATP + 4-Coumarate + CoA <=> AMP + Diphosphate + p-Coumaroyl-CoA (R01616, EC 6.2.1.12). Catalysed by 4-coumarate--CoA ligase: 111247541.
  Pyruvate <=> Oxaloacetate. ATP + Pyruvate + HCO3- <=> ADP + Orthophosphate + Oxaloacetate (R00344, EC 6.4.1.1). Catalysed by pyruvate carboxylase: 111246030.
  Citrate <=> Acetyl-CoA. ATP + Citrate + CoA <=> ADP + Orthophosphate + Acetyl-CoA + Oxaloacetate (R00352, EC 2.3.3.8). Catalysed by ATP citrate (pro-S)-lyase: ATPCL (111251065).
  2-Oxoglutarate <=> L-Glutamate. L-Glutamate + NADP+ + H2O <=> 2-Oxoglutarate + Ammonia + NADPH + H+ (R00248, EC 1.4.1.3). Catalysed by glutamate dehydrogenase (NAD(P)+): Gdh (111245061).
